Pathway: Biosynthesis of secondary metabolites - Mucinivorans hirudinis (part 2 of 2)
KEGG pathway rbc01110
Organism: Mucinivorans hirudinis (Prokaryotes > Bacteria > Bacteroidota > Mucinivorans)
Derived from the reference map by orthology, which does not show that the pathway is active here.

Further reactions:
trans,trans-Farnesyl diphosphate <=> di-trans,poly-cis-Undecaprenyl diphosphate. trans,trans-Farnesyl diphosphate + 8 Isopentenyl diphosphate <=> di-trans,poly-cis-Undecaprenyl diphosphate + 8 Diphosphate (R06447, EC 2.5.1.31). Catalysed by undecaprenyl diphosphate synthase: BN938_2079.
trans,trans-Farnesyl diphosphate <=> all-trans-Octaprenyl diphosphate. trans,trans-Farnesyl diphosphate + 5 Isopentenyl diphosphate <=> all-trans-Octaprenyl diphosphate + 5 Diphosphate (R09248, EC 2.5.1.90). Catalysed by octaprenyl-diphosphate synthase: BN938_0876.
Acyl-carrier protein + Malonyl-CoA <=> Malonyl-[acyl-carrier protein]. Malonyl-CoA + Acyl-carrier protein <=> CoA + Malonyl-[acyl-carrier protein] (R01626, EC 2.3.1.39). Catalysed by [acyl-carrier-protein] S-malonyltransferase: BN938_1048.
Malonyl-CoA <=> Dodecanoyl-[acyl-carrier protein]. Malonyl-CoA + Acetyl-CoA <=> Dodecanoyl-[acyl-carrier protein] (R11671). Catalysed by 3-oxoacyl-[acyl-carrier protein] reductase: BN938_0853; enoyl-[acyl-carrier protein] reductase I: BN938_2781; [acyl-carrier-protein] S-malonyltransferase: BN938_1048.
L-Aspartate <=> Oxaloacetate. L-Aspartate + 2-Oxoglutarate <=> Oxaloacetate + L-Glutamate (R00355, EC 2.6.1.1). Catalysed by aspartate aminotransferase: BN938_2838.
Oxaloacetate <=> Phosphoenolpyruvate. ATP + Oxaloacetate <=> ADP + Phosphoenolpyruvate + CO2 (R00341, EC 4.1.1.49). Catalysed by phosphoenolpyruvate carboxykinase (ATP): BN938_1193.
Phosphoenolpyruvate + Glycerone <=> Pyruvate + Glycerone phosphate (R01012, EC 2.7.1.121). Catalysed by phosphoenolpyruvate---glycerone phosphotransferase subunit DhaK: BN938_0047.
Pyruvate <=> Phosphoenolpyruvate. ATP + Pyruvate <=> ADP + Phosphoenolpyruvate (R00200, EC 2.7.1.40). Catalysed by pyruvate kinase: BN938_2088.
Pyruvate <=> Acetyl-CoA. Pyruvate + CoA + NAD+ <=> Acetyl-CoA + CO2 + NADH + H+ (R00209, EC 1.2.1.104). Catalysed by dihydrolipoyl dehydrogenase: BN938_0188.
Pyruvate <=> Acetyl-CoA. 2 Reduced ferredoxin + Acetyl-CoA + CO2 + 2 H+ <=> 2 Oxidized ferredoxin + Pyruvate + CoA (R01196, EC 1.2.7.1, 1.2.7.11). Catalysed by 2-oxoglutarate/2-oxoacid ferredoxin oxidoreductase subunit alpha: BN938_0010, BN938_1601; 2-oxoglutarate/2-oxoacid ferredoxin oxidoreductase subunit beta: BN938_0011, BN938_1602; pyruvate-ferredoxin/flavodoxin oxidoreductase: BN938_2382.
4-Coumarate <=> 4-Hydroxystyrene. 4-Coumarate <=> 4-Hydroxystyrene + CO2 (R02952, EC 4.1.1.102). Catalysed by flavin prenyltransferase: BN938_1931.
L-Tyrosine <=> 3-(4-Hydroxyphenyl)pyruvate. L-Tyrosine + 2-Oxoglutarate <=> 3-(4-Hydroxyphenyl)pyruvate + L-Glutamate (R00734, EC 2.6.1.1, 2.6.1.9). Catalysed by aspartate aminotransferase: BN938_2838; histidinol-phosphate aminotransferase: BN938_1489.
Dimethylallyl diphosphate <=> tRNA containing 6-isopentenyladenosine. Dimethylallyl diphosphate + tRNA adenine <=> Diphosphate + tRNA containing 6-isopentenyladenosine (R01122, EC 2.5.1.75). Catalysed by tRNA dimethylallyltransferase: BN938_1447.
Dimethylallyl diphosphate <=> 1-Hydroxy-2-methyl-2-butenyl 4-diphosphate. Dimethylallyl diphosphate + 2 Oxidized ferredoxin + H2O <=> 1-Hydroxy-2-methyl-2-butenyl 4-diphosphate + 2 Reduced ferredoxin + 2 H+ (R08210, EC 1.17.7.4). Catalysed by 4-hydroxy-3-methylbut-2-en-1-yl diphosphate reductase: BN938_2974.
Chorismate <=> 3-[(1-Carboxyvinyl)oxy]benzoate. Chorismate <=> 3-[(1-Carboxyvinyl)oxy]benzoate + H2O (R10666, EC 4.2.1.151). Catalysed by chorismate dehydratase: BN938_2323.
3-[(1-Carboxyvinyl)oxy]benzoate <=> 6-Amino-6-deoxyfutalosine. S-Adenosyl-L-methionine + 3-[(1-Carboxyvinyl)oxy]benzoate + H2O <=> 6-Amino-6-deoxyfutalosine + L-Methionine + HCO3- (R10667, EC 2.5.1.120). Catalysed by aminodeoxyfutalosine synthase: BN938_0143.
Dehypoxanthine futalosine <=> Cyclic dehypoxanthine futalosine. Dehypoxanthine futalosine + S-Adenosyl-L-methionine <=> Cyclic dehypoxanthine futalosine + 5'-Deoxyadenosine + L-Methionine (R08588, EC 1.21.98.1). Catalysed by cyclic dehypoxanthinyl futalosine synthase: BN938_2019.
Cyclic dehypoxanthine futalosine <=> 1,4-Dihydroxy-6-naphthoate. Cyclic dehypoxanthine futalosine <=> 1,4-Dihydroxy-6-naphthoate + Glycerone (R08589, EC 4.1.99.29). Catalysed by 5,8-dihydroxy-2-naphthoate synthase: BN938_1528.
6-Amino-6-deoxyfutalosine <=> Futalosine. 6-Amino-6-deoxyfutalosine + H2O <=> Futalosine + Ammonia (R10695, EC 3.5.4.40). Catalysed by aminodeoxyfutalosine deaminase: BN938_1024.
Futalosine <=> Dehypoxanthine futalosine. Futalosine + H2O <=> Dehypoxanthine futalosine + Hypoxanthine (R08587, EC 3.2.2.26). Catalysed by futalosine hydrolase: BN938_0240.
2-Oxoglutarate <=> Succinyl-CoA. 2 Reduced ferredoxin + Succinyl-CoA + CO2 + 2 H+ <=> 2 Oxidized ferredoxin + 2-Oxoglutarate + CoA (R01197, EC 1.2.7.11, 1.2.7.3). Catalysed by 2-oxoglutarate/2-oxoacid ferredoxin oxidoreductase subunit alpha: BN938_0010, BN938_1601; 2-oxoglutarate/2-oxoacid ferredoxin oxidoreductase subunit beta: BN938_0011, BN938_1602; 2-oxoglutarate ferredoxin oxidoreductase subunit delta: BN938_0009; 2-oxoglutarate ferredoxin oxidoreductase subunit gamma: BN938_0012.
2-Oxoglutarate <=> Succinyl-CoA. 2-Oxoglutarate + CoA + NAD+ <=> Succinyl-CoA + CO2 + NADH + H+ (R08549, EC 1.2.1.105). Catalysed by dihydrolipoyl dehydrogenase: BN938_0188.
L-Glutamate <=> 2-Oxoglutarate. 2 L-Glutamate + NADP+ <=> L-Glutamine + 2-Oxoglutarate + NADPH + H+ (R00114, EC 1.4.1.13). Catalysed by glutamate synthase (NADPH) small chain: BN938_1311.
N-Acetyl-L-glutamate <=> N-Acetyl-L-glutamate 5-phosphate. ATP + N-Acetyl-L-glutamate <=> ADP + N-Acetyl-L-glutamate 5-phosphate (R02649, EC 2.7.2.8). Catalysed by acetylglutamate kinase: BN938_1932.
3-Phospho-D-glycerate <=> 3-Phospho-D-glyceroyl phosphate. ATP + 3-Phospho-D-glycerate <=> ADP + 3-Phospho-D-glyceroyl phosphate (R01512, EC 2.7.2.3). Catalysed by phosphoglycerate kinase: BN938_1936.
3-Phospho-D-glycerate <=> 3-Phosphonooxypyruvate. 3-Phospho-D-glycerate + NAD+ <=> 3-Phosphonooxypyruvate + NADH + H+ (R01513, EC 1.1.1.95). Catalysed by D-3-phosphoglycerate dehydrogenase / 2-oxoglutarate reductase: BN938_2222.
L-Serine <=> Pyruvate. L-Serine <=> Pyruvate + Ammonia (R00220, EC 4.3.1.17). Catalysed by L-serine dehydratase: BN938_1104.
O-Phospho-L-serine <=> 3-Phosphonooxypyruvate. O-Phospho-L-serine + 2-Oxoglutarate <=> 3-Phosphonooxypyruvate + L-Glutamate (R04173, EC 2.6.1.52). Catalysed by phosphoserine aminotransferase: BN938_2223.
L-Cystathionine <=> L-Homocysteine. L-Cystathionine + H2O <=> L-Homocysteine + Ammonia + Pyruvate (R01286, EC 4.4.1.13). Catalysed by cysteine-S-conjugate beta-lyase: BN938_2050.
L-Homocysteine <=> L-Methionine. 5-Methyltetrahydrofolate + L-Homocysteine <=> Tetrahydrofolate + L-Methionine (R00946, EC 2.1.1.13). Catalysed by 5-methyltetrahydrofolate--homocysteine methyltransferase: BN938_2851.
2-(2'-Methylthio)ethylmalic acid <=> 3-(2'-Methylthio)ethylmalic acid (R08620, EC 4.2.1.170). Catalysed by 3-isopropylmalate/(R)-2-methylmalate dehydratase large subunit: BN938_1910.
2-Oxo-5-methylthiopentanoic acid <=> Homomethionine. 2-Oxo-5-methylthiopentanoic acid + L-Amino acid <=> Homomethionine + 2-Oxo acid (R08622, EC 2.6.1.-). Catalysed by branched-chain amino acid aminotransferase: BN938_1108.
2-Phospho-D-glycerate <=> Phosphoenolpyruvate. 2-Phospho-D-glycerate <=> Phosphoenolpyruvate + H2O (R00658, EC 4.2.1.11). Catalysed by enolase 1/2/3: BN938_0264.
2-Phospho-D-glycerate <=> 3-Phospho-D-glycerate (R01518, EC 5.4.2.11, 5.4.2.12). Catalysed by 2,3-bisphosphoglycerate-independent phosphoglycerate mutase: BN938_1281; 2,3-bisphosphoglycerate-dependent phosphoglycerate mutase: BN938_2405.
Ammonia <=> L-Glutamine. L-Glutamine + H2O <=> L-Glutamate + Ammonia (R00256, EC 6.3.5.5). Catalysed by carbamoyl-phosphate synthase large subunit: BN938_2389; carbamoyl-phosphate synthase small subunit: BN938_2948.
L-Proline <=> (S)-1-Pyrroline-5-carboxylate. L-Proline + NAD+ <=> (S)-1-Pyrroline-5-carboxylate + NADH + H+ (R01248, EC 1.5.1.2). Catalysed by pyrroline-5-carboxylate reductase: BN938_1315.
L-Proline <=> (S)-1-Pyrroline-5-carboxylate. L-Proline + NADP+ <=> (S)-1-Pyrroline-5-carboxylate + NADPH + H+ (R01251, EC 1.5.1.2). Catalysed by pyrroline-5-carboxylate reductase: BN938_1315.
L-Proline <=> (S)-1-Pyrroline-5-carboxylate. L-Proline + Quinone <=> (S)-1-Pyrroline-5-carboxylate + Hydroquinone (R01253, EC 1.5.5.2). Catalysed by RHH-type transcriptional regulator, proline utilization regulon repressor / proline dehydrogenase / delta 1-pyrroline-5-carboxylate dehydrogenase: BN938_2961.
CDP-diacylglycerol <=> Phosphatidylserine. CDP-diacylglycerol + L-Serine <=> CMP + Phosphatidylserine (R01800, EC 2.7.8.8). Catalysed by CDP-diacylglycerol---serine O-phosphatidyltransferase: BN938_2819.
Phosphatidylserine <=> Phosphatidylethanolamine. Phosphatidylserine <=> Phosphatidylethanolamine + CO2 (R02055, EC 4.1.1.65). Catalysed by phosphatidylserine decarboxylase: BN938_2123, BN938_2349.
Phosphatidate <=> CDP-diacylglycerol. CTP + Phosphatidate <=> Diphosphate + CDP-diacylglycerol (R01799, EC 2.7.7.41). Catalysed by phosphatidate cytidylyltransferase: BN938_2347.
Phosphatidate <=> 1-Acyl-sn-glycerol 3-phosphate. Phosphatidate + CoA <=> 1-Acyl-sn-glycerol 3-phosphate + Acyl-CoA (R02241, EC 2.3.1.51). Catalysed by 1-acyl-sn-glycerol-3-phosphate acyltransferase: BN938_1050.
ADP <=> ATP. ATP + NDP <=> ADP + Nucleoside triphosphate (R00331, EC 2.7.4.6). Catalysed by nucleoside-diphosphate kinase: BN938_2318.
N-Acetyl-L-glutamate 5-semialdehyde <=> N-Acetyl-L-glutamate 5-phosphate. N-Acetyl-L-glutamate 5-semialdehyde + Orthophosphate + NADP+ <=> N-Acetyl-L-glutamate 5-phosphate + NADPH + H+ (R03443, EC 1.2.1.38). Catalysed by N-acetyl-gamma-glutamyl-phosphate reductase: BN938_0214.
sn-Glycerol 3-phosphate <=> 1-Acyl-sn-glycerol 3-phosphate. Acyl phosphate + sn-Glycerol 3-phosphate <=> 1-Acyl-sn-glycerol 3-phosphate + Orthophosphate (R12241, EC 2.3.1.275). Catalysed by acyl phosphate:glycerol-3-phosphate acyltransferase: BN938_2119.
D-Ribulose 5-phosphate <=> D-Xylulose 5-phosphate (R01529, EC 5.1.3.1). Catalysed by ribulose-phosphate 3-epimerase: BN938_1555.
2-Polyprenyl-6-methoxy-1,4-benzoquinone <=> 2-Polyprenyl-3-methyl-6-methoxy-1,4-benzoquinone. 2-Polyprenyl-6-methoxy-1,4-benzoquinone + S-Adenosyl-L-methionine <=> 2-Polyprenyl-3-methyl-6-methoxy-1,4-benzoquinone + S-Adenosyl-L-homocysteine (R08774). Catalysed by demethylmenaquinone methyltransferase / 2-methoxy-6-polyprenyl-1,4-benzoquinol methylase: BN938_1029.
D-Fructose 6-phosphate <=> D-Fructose 1,6-bisphosphate. ATP + D-Fructose 6-phosphate <=> ADP + D-Fructose 1,6-bisphosphate (R00756, EC 2.7.1.11). Catalysed by ATP-dependent phosphofructokinase / diphosphate-dependent phosphofructokinase: BN938_1656, BN938_2329.
D-Fructose 1,6-bisphosphate <=> Glycerone phosphate + D-Glyceraldehyde 3-phosphate (R01068, EC 4.1.2.13). Catalysed by fructose-bisphosphate aldolase, class II: BN938_0730.
D-Glyceraldehyde 3-phosphate <=> Glycerone phosphate (R01015, EC 5.3.1.1). Catalysed by triosephosphate isomerase (TIM): BN938_1509.
D-Glyceraldehyde 3-phosphate <=> 3-Phospho-D-glyceroyl phosphate. D-Glyceraldehyde 3-phosphate + Orthophosphate + NAD+ <=> 3-Phospho-D-glyceroyl phosphate + NADH + H+ (R01061, EC 1.2.1.12). Catalysed by glyceraldehyde 3-phosphate dehydrogenase (phosphorylating): BN938_1898.
D-Glyceraldehyde 3-phosphate + D-Fructose 6-phosphate <=> D-Erythrose 4-phosphate + D-Xylulose 5-phosphate. D-Fructose 6-phosphate + D-Glyceraldehyde 3-phosphate <=> D-Erythrose 4-phosphate + D-Xylulose 5-phosphate (R01067, EC 2.2.1.1). Catalysed by transketolase: BN938_2351, BN938_2352.
D-Glyceraldehyde 3-phosphate + Sedoheptulose 7-phosphate <=> D-Xylulose 5-phosphate + D-Ribose 5-phosphate. Sedoheptulose 7-phosphate + D-Glyceraldehyde 3-phosphate <=> D-Ribose 5-phosphate + D-Xylulose 5-phosphate (R01641, EC 2.2.1.1). Catalysed by transketolase: BN938_2351, BN938_2352.
D-Ribose 5-phosphate <=> 5-Phospho-alpha-D-ribose 1-diphosphate. ATP + D-Ribose 5-phosphate <=> AMP + 5-Phospho-alpha-D-ribose 1-diphosphate (R01049, EC 2.7.6.1). Catalysed by ribose-phosphate pyrophosphokinase: BN938_3026.
D-Ribose 5-phosphate <=> D-Ribulose 5-phosphate (R01056, EC 5.3.1.6). Catalysed by ribose 5-phosphate isomerase B: BN938_2117.
D-Glyceraldehyde 3-phosphate + Sedoheptulose 7-phosphate <=> D-Erythrose 4-phosphate + D-Fructose 6-phosphate. Sedoheptulose 7-phosphate + D-Glyceraldehyde 3-phosphate <=> D-Erythrose 4-phosphate + D-Fructose 6-phosphate (R08575, EC 2.2.1.2). Catalysed by transaldolase: BN938_2783.
D-Fructose 6-phosphate <=> D-Fructose 1,6-bisphosphate. Diphosphate + D-Fructose 6-phosphate <=> Orthophosphate + D-Fructose 1,6-bisphosphate (R00764, EC 2.7.1.90). Catalysed by ATP-dependent phosphofructokinase / diphosphate-dependent phosphofructokinase: BN938_1656, BN938_2329.
2-Oxoadipate <=> Glutaryl-CoA. 2-Oxoadipate + CoA + NAD+ <=> Glutaryl-CoA + CO2 + NADH + H+ (R01933, EC 1.2.1.-). Catalysed by dihydrolipoyl dehydrogenase: BN938_0188.
Indole <=> L-Tryptophan. L-Serine + Indole <=> L-Tryptophan + H2O (R00674, EC 4.2.1.20). Catalysed by tryptophan synthase beta chain: BN938_1186.
Prephenate <=> 3-(4-Hydroxyphenyl)pyruvate. Prephenate + NAD+ <=> 3-(4-Hydroxyphenyl)pyruvate + CO2 + NADH + H+ (R01728, EC 1.3.1.12). Catalysed by prephenate dehydrogenase: BN938_2885.
(S)-Malate <=> Fumarate. (S)-Malate <=> Fumarate + H2O (R01082, EC 4.2.1.2). Catalysed by fumarate hydratase, class I: BN938_1364.
D-Glucose 1-phosphate <=> alpha-D-Glucose 6-phosphate (R00959, EC 5.4.2.2). Catalysed by phosphoglucomutase: BN938_3060.
alpha-D-Glucose 6-phosphate <=> beta-D-Glucose 6-phosphate (R02739, EC 5.3.1.9). Catalysed by glucose-6-phosphate isomerase: BN938_1544.
D-Glucono-1,5-lactone 6-phosphate <=> 6-Phospho-D-gluconate. D-Glucono-1,5-lactone 6-phosphate + H2O <=> 6-Phospho-D-gluconate (R02035, EC 3.1.1.31). Catalysed by 6-phosphogluconolactonase: BN938_2774.
alpha-D-Glucose 6-phosphate <=> beta-D-Fructose 6-phosphate (R02740, EC 5.3.1.9). Catalysed by glucose-6-phosphate isomerase: BN938_1544.
alpha-D-Glucose 6-phosphate <=> D-Fructose 6-phosphate (R13199, EC 5.3.1.9). Catalysed by glucose-6-phosphate isomerase: BN938_1544.
D-Glucose 1-phosphate <=> D-Glucose 6-phosphate (R08639, EC 5.4.2.2). Catalysed by phosphoglucomutase: BN938_3060.
D-Glucose 6-phosphate <=> D-Glucose. ATP + D-Glucose <=> ADP + D-Glucose 6-phosphate (R00299, EC 2.7.1.1, 2.7.1.2). Catalysed by hexokinase: BN938_0267; glucokinase: BN938_2136.
D-Glucose 6-phosphate <=> D-Fructose 6-phosphate (R00771, EC 5.3.1.9). Catalysed by glucose-6-phosphate isomerase: BN938_1544.
1D-myo-Inositol 3-phosphate <=> myo-Inositol. 1D-myo-Inositol 3-phosphate + H2O <=> myo-Inositol + Orthophosphate (R01187, EC 3.1.3.25). Catalysed by myo-inositol-1(or 4)-monophosphatase: BN938_0830, BN938_1042.
Starch <=> D-Glucose 1-phosphate. Starch + Orthophosphate <=> Amylose + D-Glucose 1-phosphate (R02111, EC 2.4.1.1). Catalysed by 4-alpha-glucanotransferase: BN938_3020; glycogen phosphorylase/synthase: BN938_1113.
Starch <=> Maltose + Dextrin. Starch <=> Dextrin + Maltose (R02112, EC 3.2.1.1). Catalysed by alpha-amylase: BN938_2063; alpha-amylase: BN938_2200.
Maltodextrin <=> Maltose. Maltodextrin + H2O <=> Maltose (R11262, EC 3.2.1.1). Catalysed by alpha-amylase: BN938_2063; alpha-amylase: BN938_2200.
L-Homoserine <=> O-Succinyl-L-homoserine. Succinyl-CoA + L-Homoserine <=> CoA + O-Succinyl-L-homoserine (R01777, EC 2.3.1.46). Catalysed by homoserine O-acetyltransferase/O-succinyltransferase: BN938_1459.
Succinate <=> Fumarate. Quinone + Succinate <=> Hydroquinone + Fumarate (R02164, EC 1.3.5.1). Catalysed by succinate dehydrogenase flavoprotein subunit: BN938_0746; succinate dehydrogenase iron-sulfur subunit: BN938_0745; succinate dehydrogenase cytochrome b subunit: BN938_0747.
L-Threonine <=> Glycine. L-Threonine <=> Glycine + Acetaldehyde (R00751, EC 4.1.2.48). Catalysed by threonine aldolase: BN938_0743.
Penicillin <=> Penicilloic acid. Penicillin + H2O <=> Penicilloic acid (R06363, EC 3.5.2.6). Catalysed by beta-lactamase class A: BN938_0725.
Aminofructose 6-phosphate <=> Iminoerythrose 4-phosphate. Aminofructose 6-phosphate + D-Ribose 5-phosphate <=> Iminoerythrose 4-phosphate + Sedoheptulose 7-phosphate (R06590, EC 2.2.1.1). Catalysed by transketolase: BN938_2351, BN938_2352.
AMP <=> ADP. ATP + AMP <=> 2 ADP (R00127, EC 2.7.4.3). Catalysed by adenylate kinase: BN938_1032.
IMP <=> 1-(5'-Phosphoribosyl)-5-formamido-4-imidazolecarboxamide. IMP + H2O <=> 1-(5'-Phosphoribosyl)-5-formamido-4-imidazolecarboxamide (R01127, EC 3.5.4.10). Catalysed by phosphoribosylaminoimidazolecarboxamide formyltransferase / IMP cyclohydrolase: BN938_2018.
IMP <=> Xanthosine 5'-phosphate. IMP + NAD+ + H2O <=> Xanthosine 5'-phosphate + NADH + H+ (R01130, EC 1.1.1.205). Catalysed by IMP dehydrogenase: BN938_1607.
Xanthosine 5'-phosphate <=> Xanthine. Xanthosine 5'-phosphate + Diphosphate <=> Xanthine + 5-Phospho-alpha-D-ribose 1-diphosphate (R02142, EC 2.4.2.8). Catalysed by hypoxanthine phosphoribosyltransferase: BN938_1643.
Xanthosine 5'-phosphate <=> Xanthosine. Xanthosine 5'-phosphate + H2O <=> Xanthosine + Orthophosphate (R02719, EC 3.1.3.5). Catalysed by 5'/3'-nucleotidase: BN938_2853.
Xanthosine <=> Xanthine. Xanthosine + Orthophosphate <=> Xanthine + alpha-D-Ribose 1-phosphate (R02297, EC 2.4.2.1). Catalysed by purine-nucleoside phosphorylase: BN938_1551.
L-Asparagine <=> L-Aspartate. ATP + L-Aspartate + Ammonia <=> AMP + Diphosphate + L-Asparagine (R00483, EC 6.3.1.1). Catalysed by aspartate--ammonia ligase: BN938_1908.
L-Asparagine <=> L-Aspartate. L-Asparagine + H2O <=> L-Aspartate + Ammonia (R00485, EC 3.5.1.1). Catalysed by L-asparaginase: BN938_1609.
Sulfate <=> Adenylyl sulfate. ATP + Sulfate <=> Diphosphate + Adenylyl sulfate (R00529, EC 2.7.7.4). Catalysed by sulfate adenylyltransferase subunit 1: BN938_2741; sulfate adenylyltransferase subunit 2: BN938_2739.
N-Acetylornithine <=> L-Ornithine. N-Acetylornithine + H2O <=> Acetate + L-Ornithine (R00669, EC 3.5.1.16). Catalysed by acetylornithine deacetylase: BN938_0144.
5-Phosphoribosylamine <=> 5-Phospho-alpha-D-ribose 1-diphosphate. 5-Phosphoribosylamine + Diphosphate + L-Glutamate <=> L-Glutamine + 5-Phospho-alpha-D-ribose 1-diphosphate + H2O (R01072, EC 2.4.2.14). Catalysed by amidophosphoribosyltransferase: BN938_3000.
L-Leucine <=> 4-Methyl-2-oxopentanoate. L-Leucine + 2-Oxoglutarate <=> 4-Methyl-2-oxopentanoate + L-Glutamate (R01090, EC 2.6.1.42). Catalysed by branched-chain amino acid aminotransferase: BN938_1108.
alpha-D-Glucose <=> beta-D-Glucose (R01602, EC 5.1.3.3). Catalysed by aldose 1-epimerase: BN938_2581, BN938_2804.
beta-D-Glucose <=> beta-D-Glucose 6-phosphate. ATP + beta-D-Glucose <=> ADP + beta-D-Glucose 6-phosphate (R01600, EC 2.7.1.1, 2.7.1.2). Catalysed by hexokinase: BN938_0267; glucokinase: BN938_2136.
alpha-D-Glucose <=> alpha-D-Glucose 6-phosphate. ATP + alpha-D-Glucose <=> ADP + alpha-D-Glucose 6-phosphate (R01786, EC 2.7.1.1, 2.7.1.2). Catalysed by hexokinase: BN938_0267; glucokinase: BN938_2136.
N-Acetylornithine <=> N-Acetyl-L-glutamate 5-semialdehyde. N-Acetylornithine + 2-Oxoglutarate <=> N-Acetyl-L-glutamate 5-semialdehyde + L-Glutamate (R02283, EC 2.6.1.11). Catalysed by acetylornithine/N-succinyldiaminopimelate aminotransferase: BN938_0218.
5-Phosphoribosylamine <=> 5'-Phosphoribosylglycinamide. ATP + 5-Phosphoribosylamine + Glycine <=> ADP + Orthophosphate + 5'-Phosphoribosylglycinamide (R04144, EC 6.3.4.13). Catalysed by phosphoribosylamine---glycine ligase: BN938_1587.
5'-Phosphoribosylglycinamide <=> 5'-Phosphoribosyl-N-formylglycinamide. 10-Formyltetrahydrofolate + 5'-Phosphoribosylglycinamide <=> Tetrahydrofolate + 5'-Phosphoribosyl-N-formylglycinamide (R04325, EC 2.1.2.2). Catalysed by phosphoribosylglycinamide formyltransferase 1: BN938_2040.
5'-Phosphoribosyl-N-formylglycinamide <=> 2-(Formamido)-N1-(5'-phosphoribosyl)acetamidine. ATP + 5'-Phosphoribosyl-N-formylglycinamide + L-Glutamine + H2O <=> ADP + Orthophosphate + 2-(Formamido)-N1-(5'-phosphoribosyl)acetamidine + L-Glutamate (R04463, EC 6.3.5.3). Catalysed by phosphoribosylformylglycinamidine synthase: BN938_1637.
2-(Formamido)-N1-(5'-phosphoribosyl)acetamidine <=> Aminoimidazole ribotide. ATP + 2-(Formamido)-N1-(5'-phosphoribosyl)acetamidine <=> ADP + Orthophosphate + Aminoimidazole ribotide (R04208, EC 6.3.3.1). Catalysed by phosphoribosylformylglycinamidine cyclo-ligase: BN938_1409.
5-Carboxyamino-1-(5-phospho-D-ribosyl)imidazole <=> 1-(5-Phospho-D-ribosyl)-5-amino-4-imidazolecarboxylate (R07405, EC 5.4.99.18). Catalysed by 5-(carboxyamino)imidazole ribonucleotide mutase: BN938_2273.
1-(5-Phospho-D-ribosyl)-5-amino-4-imidazolecarboxylate <=> 1-(5'-Phosphoribosyl)-5-amino-4-(N-succinocarboxamide)-imidazole. ATP + 1-(5-Phospho-D-ribosyl)-5-amino-4-imidazolecarboxylate + L-Aspartate <=> ADP + Orthophosphate + 1-(5'-Phosphoribosyl)-5-amino-4-(N-succinocarboxamide)-imidazole (R04591, EC 6.3.2.6). Catalysed by phosphoribosylaminoimidazole-succinocarboxamide synthase: BN938_1047.
1-(5'-Phosphoribosyl)-5-amino-4-(N-succinocarboxamide)-imidazole <=> 1-(5'-Phosphoribosyl)-5-amino-4-imidazolecarboxamide. 1-(5'-Phosphoribosyl)-5-amino-4-(N-succinocarboxamide)-imidazole <=> Fumarate + 1-(5'-Phosphoribosyl)-5-amino-4-imidazolecarboxamide (R04559, EC 4.3.2.2). Catalysed by adenylosuccinate lyase: BN938_0179.
1-(5'-Phosphoribosyl)-5-amino-4-imidazolecarboxamide <=> 1-(5'-Phosphoribosyl)-5-formamido-4-imidazolecarboxamide. 10-Formyltetrahydrofolate + 1-(5'-Phosphoribosyl)-5-amino-4-imidazolecarboxamide <=> Tetrahydrofolate + 1-(5'-Phosphoribosyl)-5-formamido-4-imidazolecarboxamide (R04560, EC 2.1.2.3). Catalysed by phosphoribosylaminoimidazolecarboxamide formyltransferase / IMP cyclohydrolase: BN938_2018.
2-Octaprenyl-6-methoxy-1,4-benzoquinone <=> 2-Octaprenyl-3-methyl-6-methoxy-1,4-benzoquinone. 2-Octaprenyl-6-methoxy-1,4-benzoquinone + S-Adenosyl-L-methionine <=> 2-Octaprenyl-3-methyl-6-methoxy-1,4-benzoquinone + S-Adenosyl-L-homocysteine (R04990). Catalysed by demethylmenaquinone methyltransferase / 2-methoxy-6-polyprenyl-1,4-benzoquinol methylase: BN938_1029.
UDP-glucose <=> Amylose. UDP-glucose + Amylose <=> UDP + Amylose (R00292, EC 2.4.1.11). Catalysed by glycogen phosphorylase/synthase: BN938_1113.
D-Fructose <=> D-Fructose 6-phosphate. ATP + D-Fructose <=> ADP + D-Fructose 6-phosphate (R00760, EC 2.7.1.1). Catalysed by hexokinase: BN938_0267.
Enzyme N6-(dihydrolipoyl)lysine + NAD+ <=> Enzyme N6-(lipoyl)lysine + NADH + H+ (R07618, EC 1.8.1.4). Catalysed by dihydrolipoyl dehydrogenase: BN938_0188.

Other genes on the map:
BN938_1367: Pyruvate,phosphate dikinase [K01006; EC 2.7.9.1]
BN938_1350: Phosphate:acyl-ACP acyltransferase PlsX [K03621; EC 2.3.1.274]

Modules complete in this genome:
Valine/isoleucine biosynthesis, pyruvate => valine / 2-oxobutanoate => isoleucine (M00019)
Histidine biosynthesis, PRPP => histidine (M00026)
Leucine biosynthesis, 2-oxoisovalerate => 2-oxoisocaproate (M00432)
dTDP-L-Rha biosynthesis, Glc-1P => dTDP-L-Rha (M00793)

Related pathways:
Glycolysis / Gluconeogenesis; Citrate cycle (TCA cycle); Pentose phosphate pathway; Ubiquinone and other terpenoid-quinone biosynthesis; Arginine biosynthesis; Purine metabolism; Alanine, aspartate and glutamate metabolism; Glycine, serine and threonine metabolism; Monobactam biosynthesis; Cysteine and methionine metabolism; Valine, leucine and isoleucine degradation; Valine, leucine and isoleucine biosynthesis; Lysine biosynthesis; Histidine metabolism; Phenylalanine, tyrosine and tryptophan biosynthesis; Novobiocin biosynthesis; Cyanoamino acid metabolism; Starch and sucrose metabolism; Streptomycin biosynthesis; Polyketide sugar unit biosynthesis; Neomycin, kanamycin and gentamicin biosynthesis; Acarbose and validamycin biosynthesis; Glycerolipid metabolism; Glycerophospholipid metabolism; Glyoxylate and dicarboxylate metabolism; Butanoate metabolism; Riboflavin metabolism; Pantothenate and CoA biosynthesis; Porphyrin metabolism; Terpenoid backbone biosynthesis
